Benzoate degradation in Nitrosococcus halophilus (strain Nc4)
Subsystem of Path2Models BMID000000141133, a genome-scale metabolic model of Nitrosococcus halophilus (strain Nc4). It holds 7 reactions and 11 genes.
The model assigns no subsystems; reactions are grouped by the KEGG pathway of their KEGG reaction, so a group may be only a fragment of its pathway. Arrows are two-way because the pipeline did not curate directions.

- H2O + crotonoyl-CoA(4-) ⇌ (S)-3-hydroxybutanoyl-CoA(4-) in the intracellular. (S)-3-Hydroxybutanoyl-CoA hydro-lyase (EC 4.2.1.-, 4.2.1.116, 4.2.1.17, 4.2.1.55), encoded by Nhal_2077 or Nhal_2479 or MetaCyc_GHH2_2536_MONOMER.
- H(+) + acetoacetyl-CoA(4-) + NADPH ⇌ (S)-3-hydroxybutanoyl-CoA(4-) + NADP(+) in the intracellular. (S)-3-Hydroxybutanoyl-CoA:NADP+ oxidoreductase (EC 1.1.1.157, 1.1.1.35), encoded by Nhal_2077 or Nhal_2479.
- CoA + acetoacetyl-CoA(4-) ⇌ 2 acetyl-CoA(4-) in the intracellular. Acetyl-CoA:acetyl-CoA C-acetyltransferase (EC 2.3.1.16, 2.3.1.9), encoded by Nhal_2480 or Nhal_2498.
- CoA + 3-oxoadipyl-CoA(5-) ⇌ acetyl-CoA(4-) + succinyl-CoA(5-) in the intracellular. Succinyl-CoA:acetyl-CoA C-acyltransferase (EC 2.3.1.-, 2.3.1.16, 2.3.1.174), encoded by Nhal_2076.
- H(+) + NADH(2-) + acetyl-CoA(4-) ⇌ CoA + acetaldehyde + NAD(+) in the intracellular. acetaldehyde:NAD+ oxidoreductase (CoA-acetylating) (EC 1.2.1.10), encoded by MetaCyc_GHH2_236_MONOMER or MetaCyc_GHH2_1455_MONOMER or MetaCyc_GHH2_1787_MONOMER or MetaCyc_GHH2_1939_MONOMER.
- 2-Hydroxymuconate semialdehyde + H2O + NAD(+) ⇌ H(+) + NADH(2-) + (3E)-2-oxohex-3-enedioate in the intracellular. 2-Hydroxymuconate semialdehyde:NAD+ 6-oxidoreductase (EC 1.2.1.-, 1.2.1.32, 1.2.1.85), encoded by MetaCyc_GHH2_3540_MONOMER.
- H(+) + (3E)-2-oxohex-3-enedioate ⇌ CO(2) + 2-Hydroxy-2,4-pentadienoate in the intracellular. 4-Oxalocrotonate carboxy-lyase (EC 4.1.1.77), no gene assigned.

Genes: Nhal_2077, Nhal_2479, MetaCyc_GHH2_2536_MONOMER, Nhal_2480, Nhal_2498, Nhal_2076, MetaCyc_GHH2_3540_MONOMER, MetaCyc_GHH2_236_MONOMER, MetaCyc_GHH2_1455_MONOMER, MetaCyc_GHH2_1787_MONOMER, MetaCyc_GHH2_1939_MONOMER